modelPP_Glucoseoxidase (edkerk/pcSecYeastSpecies): Reactions with no subsystem (part 38 of 129)
Organism: Komagataella phaffii GS115
18094 reactions and 849 genes.

6481. PAS chr3 0386 cycle accumulation sec acc kar2p complex (PAS_chr3_0386_cycle_accumulation_sec_acc_Kar2p_complex)
   100 ATP + 100 H2O + PAS_chr3_0386_misf2 => 100 ADP + 100 Phosphate + 100 H+ + PAS_chr3_0386_misfolding_acc  (endoplasmic reticulum)

6482. PAS chr3 0386 ERAD sec Dsk2p Rad23p Uba1p complex (PAS_chr3_0386_ERAD7C_sec_Dsk2p_Rad23p_Uba1p_complex)
   PAS_chr3_0386_misf_G6 => PAS_chr3_0386_misfolding  (cytoplasm)

6483. PAS_chr3_0386_degradation_misfolding_c
   PAS_chr3_0386_misfolding => PAS_chr3_0386_subunit  (cytoplasm)

6484. r_PAS_chr3_0386_subunit_degradation
   509 H2O + 509 ATP + PAS_chr3_0386_subunit => 509 H+ + 509 Phosphate + 13 L-Glutamine + 13 L-Glutamate + 509 ADP + 8 L-Methionine + 31 L-Serine + 23 L-Alanine + 13 L-Aspartate + 22 Glycine + 8 L-Asparagine + 16 L-Arginine + 9 L-Tryptophan + 34 L-Phenylalanine + 22 L-Lysine + 28 L-Tyrosine + 24 L-Threonine + 3 L-Cysteine + 62 L-Leucine + 7 L-Histidine + 21 L-Valine + 11 L-Proline + 25 L-Isoleucine  (cytoplasm)

6485. PAS_chr3_0386_COPII_TransM_ERGL1B_sec_Sec12p_Sar1p_Sec23p_Sec24p_Bet1p_Bos1p_complex Pre budding complex forming for soluble proteins (PAS_chr3_0386_COPII_TransM_ERGL1B_sec_Sec12p_Sar1p_Sec23p_Sec24p_Bet1p_Bos1p_complex)
   H2O + GTP + PAS_chr3_0386 => Phosphate + H+ + GDP + PAS_chr3_0386_COP_coated  (endoplasmic reticulum)

6486. PAS_chr3_0386_COPII_TransM_ERGL1B_sec_Sec12p_Sar1p_Shl23p_Lst1p_Bet1p_Bos1p_complex Pre budding complex forming for soluble proteins (PAS_chr3_0386_COPII_TransM_ERGL1B_sec_Sec12p_Sar1p_Shl23p_Lst1p_Bet1p_Bos1p_complex)
   H2O + GTP + PAS_chr3_0386 => Phosphate + H+ + GDP + PAS_chr3_0386_COP_coated  (endoplasmic reticulum)

6487. PAS_chr3_0386 Mature (PAS_chr3_0386_Mature)
   PAS_chr3_0386 => PAS_chr3_0386_mature  (Golgi)

6488. PAS_chr3_0402 folding into m (PAS_chr3_0402_folding_m)
   PAS_chr3_0402_peptide => PAS_chr3_0402_folding  (mitochondrion)

6489. PAS_chr3_0402 Misfolding (PAS_chr3_0402_misfold_m)
   PAS_chr3_0402_folding => PAS_chr3_0402_misfolding  (mitochondrion)

6490. PAS_chr3_0402 Misfolding (PAS_chr3_0402_degradation_misfolding_m)
   PAS_chr3_0402_misfolding => PAS_chr3_0402_subunit  (mitochondrion)

6491. PAS_chr3_0408 folding into m (PAS_chr3_0408_folding_m)
   PAS_chr3_0408_peptide => PAS_chr3_0408_folding  (mitochondrion)

6492. PAS_chr3_0408 Misfolding (PAS_chr3_0408_misfold_m)
   PAS_chr3_0408_folding => PAS_chr3_0408_misfolding  (mitochondrion)

6493. PAS_chr3_0408 Misfolding (PAS_chr3_0408_degradation_misfolding_m)
   PAS_chr3_0408_misfolding => PAS_chr3_0408_subunit  (mitochondrion)

6494. PAS_chr3_0409_degradation_misfolding_c
   PAS_chr3_0409_misfolding => PAS_chr3_0409_subunit  (cytoplasm)

6495. r_PAS_chr3_0409_subunit_degradation
   1111 H2O + 1111 ATP + PAS_chr3_0409_subunit => 1111 H+ + 1111 Phosphate + 21 L-Glutamine + 65 L-Glutamate + 1111 ADP + 15 L-Methionine + 74 L-Serine + 51 L-Alanine + 38 L-Aspartate + 61 Glycine + 39 L-Asparagine + 40 L-Arginine + 14 L-Tryptophan + 38 L-Phenylalanine + 51 L-Lysine + 15 L-Tyrosine + 57 L-Threonine + 10 L-Cysteine + 86 L-Leucine + 18 L-Histidine + 57 L-Valine + 39 L-Proline + 67 L-Isoleucine  (cytoplasm)

6496. PAS chr3 0409 OG M1 GLOG Golgi O linked manosylation I sec KTR complex (PAS_chr3_0409_GLOG_Golgi_O_linked_manosylation_I_sec_KTR_complex)
   4 GDP-D-mannose + PAS_chr3_0409_OG_M1 => 4 GDP + PAS_chr3_0409_OG_M1_GOG_G1  (Golgi)

6497. PAS_chr3_0409_OG_M1_GOG_G1 Mature (PAS_chr3_0409_Mature)
   PAS_chr3_0409_OG_M1_GOG_G1 => PAS_chr3_0409_OG_M1_GOG_G1_mature  (Golgi)

6498. PAS_chr3_0424 folding into m (PAS_chr3_0424_folding_m)
   PAS_chr3_0424_peptide => PAS_chr3_0424_folding  (mitochondrion)

6499. PAS_chr3_0424 Misfolding (PAS_chr3_0424_misfold_m)
   PAS_chr3_0424_folding => PAS_chr3_0424_misfolding  (mitochondrion)

6500. PAS_chr3_0424 Misfolding (PAS_chr3_0424_degradation_misfolding_m)
   PAS_chr3_0424_misfolding => PAS_chr3_0424_subunit  (mitochondrion)

6501. PAS_chr3_0425_degradation_misfolding_c
   PAS_chr3_0425_misfolding => PAS_chr3_0425_subunit  (cytoplasm)

6502. r_PAS_chr3_0425_subunit_degradation
   430 H2O + 430 ATP + PAS_chr3_0425_subunit => 430 H+ + 430 Phosphate + 23 L-Glutamine + 14 L-Glutamate + 430 ADP + 4 L-Methionine + 19 L-Serine + 10 L-Alanine + 19 L-Aspartate + 16 Glycine + 7 L-Asparagine + 15 L-Arginine + 6 L-Tryptophan + 28 L-Phenylalanine + 20 L-Lysine + 20 L-Tyrosine + 20 L-Threonine + 2 L-Cysteine + 28 L-Leucine + 16 L-Histidine + 24 L-Valine + 16 L-Proline + 25 L-Isoleucine  (cytoplasm)

6503. PAS chr3 0425 M8 GLNG Golgi N linked glycosylation I sec Och1p complex (PAS_chr3_0425_GLNG_Golgi_N_linked_glycosylation_I_sec_Och1p_complex)
   3 GDP-D-mannose + PAS_chr3_0425_M8 => 3 GDP + PAS_chr3_0425_M8_GNG_G1  (Golgi)

6504. PAS chr3 0425 M8 GLNG Golgi N linked glycosylation II sec MPOLI complex (PAS_chr3_0425_GLNG_Golgi_N_linked_glycosylation_II_sec_MPOLI_complex)
   5.4 GDP-D-mannose + PAS_chr3_0425_M8_GNG_G1 => 5.4 GDP + PAS_chr3_0425_M8_GNG_G2  (Golgi)

6505. PAS chr3 0425 M8 GLNG Golgi N linked glycosylation III sec MPoLII complex (PAS_chr3_0425_GLNG_Golgi_N_linked_glycosylation_III_sec_MPoLII_complex)
   18 GDP-D-mannose + PAS_chr3_0425_M8_GNG_G2 => 18 GDP + PAS_chr3_0425_M8_GNG_G3  (Golgi)

6506. PAS chr3 0425 M8 GLNG Golgi N linked glycosylation II sec Mnn2pA complex (PAS_chr3_0425_GLNG_Golgi_N_linked_glycosylation_II_sec_Mnn2pA_complex)
   0.6 GDP-D-mannose + PAS_chr3_0425_M8_GNG_G3 => 0.6 GDP + PAS_chr3_0425_M8_GNG_G4  (Golgi)

6507. PAS_chr3_0425_M8_GNG_G4 Mature (PAS_chr3_0425_Mature)
   PAS_chr3_0425_M8_GNG_G4 => PAS_chr3_0425_M8_GNG_G4_mature  (Golgi)

6508. PAS chr3 0425 M8 GLNG Golgi N linked glycosylation II sec Mnn2pB complex (PAS_chr3_0425_GLNG_Golgi_N_linked_glycosylation_II_sec_Mnn2pB_complex)
   0.6 GDP-D-mannose + PAS_chr3_0425_M8_GNG_G3 => 0.6 GDP + PAS_chr3_0425_M8_GNG_G4  (Golgi)

6509. PAS chr3 0425 M8 GLNG Golgi N linked glycosylation II sec Mnn2pC complex (PAS_chr3_0425_GLNG_Golgi_N_linked_glycosylation_II_sec_Mnn2pC_complex)
   0.6 GDP-D-mannose + PAS_chr3_0425_M8_GNG_G3 => 0.6 GDP + PAS_chr3_0425_M8_GNG_G4  (Golgi)

6510. PAS_chr3_0428_DSB_PDI_BIP_NEFS_complex Formation of folding complex with Kar2ATP and disulfide bond formation (PAS_chr3_0428_DSB_sec_BIP_NEFS_complex)
   2.475 ATP + 2.475 H2O + PAS_chr3_0428 => 2.475 ADP + 2.475 Phosphate + 2.475 H+ + PAS_chr3_0428_Kar2ATPcplx  (endoplasmic reticulum)

6511. PAS chr3 0428 DSB ERAD sec Dsk2p Rad23p Uba1p complex (PAS_chr3_0428_ERAD7C_sec_Dsk2p_Rad23p_Uba1p_complex)
   PAS_chr3_0428_DSB_misf_G6 => PAS_chr3_0428_misfolding  (cytoplasm)

6512. PAS_chr3_0428_degradation_misfolding_c
   PAS_chr3_0428_misfolding => PAS_chr3_0428_subunit  (cytoplasm)

6513. r_PAS_chr3_0428_subunit_degradation
   128 H2O + 128 ATP + PAS_chr3_0428_subunit => 128 H+ + 128 Phosphate + 3 L-Glutamine + 6 L-Glutamate + 128 ADP + 6 L-Methionine + 3 L-Serine + 6 L-Alanine + 9 L-Aspartate + 5 Glycine + 10 L-Asparagine + 5 L-Arginine + 2 L-Tryptophan + 3 L-Phenylalanine + 11 L-Lysine + 2 L-Tyrosine + 3 L-Threonine + 4 L-Cysteine + 8 L-Leucine + L-Histidine + 3 L-Valine + 10 L-Proline  (cytoplasm)

6514. PAS_chr3_0428_DSB Mature (PAS_chr3_0428_Mature)
   PAS_chr3_0428_DSB => PAS_chr3_0428_DSB_mature  (Golgi)

6515. PAS_chr3_0429 folding into m (PAS_chr3_0429_folding_m)
   PAS_chr3_0429_peptide => PAS_chr3_0429_folding  (mitochondrion)

6516. PAS_chr3_0429 Misfolding (PAS_chr3_0429_misfold_m)
   PAS_chr3_0429_folding => PAS_chr3_0429_misfolding  (mitochondrion)

6517. PAS_chr3_0429 Misfolding (PAS_chr3_0429_degradation_misfolding_m)
   PAS_chr3_0429_misfolding => PAS_chr3_0429_subunit  (mitochondrion)

6518. PAS_chr3_0434 folding into m (PAS_chr3_0434_folding_m)
   PAS_chr3_0434_peptide => PAS_chr3_0434_folding  (mitochondrion)

6519. PAS_chr3_0434 Misfolding (PAS_chr3_0434_misfold_m)
   PAS_chr3_0434_folding => PAS_chr3_0434_misfolding  (mitochondrion)

6520. PAS_chr3_0434 Misfolding (PAS_chr3_0434_degradation_misfolding_m)
   PAS_chr3_0434_misfolding => PAS_chr3_0434_subunit  (mitochondrion)

6521. PAS_chr3_0440_degradation_misfolding_c
   PAS_chr3_0440_misfolding => PAS_chr3_0440_subunit  (cytoplasm)

6522. r_PAS_chr3_0440_subunit_degradation
   717 H2O + 717 ATP + PAS_chr3_0440_subunit => 717 H+ + 717 Phosphate + 20 L-Glutamine + 22 L-Glutamate + 717 ADP + 19 L-Methionine + 34 L-Serine + 47 L-Alanine + 31 L-Aspartate + 44 Glycine + 24 L-Asparagine + 22 L-Arginine + 14 L-Tryptophan + 42 L-Phenylalanine + 27 L-Lysine + 15 L-Tyrosine + 25 L-Threonine + 5 L-Cysteine + 51 L-Leucine + 12 L-Histidine + 43 L-Valine + 20 L-Proline + 36 L-Isoleucine  (cytoplasm)

6523. PAS chr3 0440 M8 GLNG Golgi N linked glycosylation I sec Och1p complex (PAS_chr3_0440_GLNG_Golgi_N_linked_glycosylation_I_sec_Och1p_complex)
   2 GDP-D-mannose + PAS_chr3_0440_M8 => 2 GDP + PAS_chr3_0440_M8_GNG_G1  (Golgi)

6524. PAS chr3 0440 M8 GLNG Golgi N linked glycosylation II sec MPOLI complex (PAS_chr3_0440_GLNG_Golgi_N_linked_glycosylation_II_sec_MPOLI_complex)
   3.6 GDP-D-mannose + PAS_chr3_0440_M8_GNG_G1 => 3.6 GDP + PAS_chr3_0440_M8_GNG_G2  (Golgi)

6525. PAS chr3 0440 M8 GLNG Golgi N linked glycosylation III sec MPoLII complex (PAS_chr3_0440_GLNG_Golgi_N_linked_glycosylation_III_sec_MPoLII_complex)
   12 GDP-D-mannose + PAS_chr3_0440_M8_GNG_G2 => 12 GDP + PAS_chr3_0440_M8_GNG_G3  (Golgi)

6526. PAS chr3 0440 M8 GLNG Golgi N linked glycosylation II sec Mnn2pA complex (PAS_chr3_0440_GLNG_Golgi_N_linked_glycosylation_II_sec_Mnn2pA_complex)
   0.4 GDP-D-mannose + PAS_chr3_0440_M8_GNG_G3 => 0.4 GDP + PAS_chr3_0440_M8_GNG_G4  (Golgi)

6527. PAS_chr3_0440_M8_GNG_G4 Mature (PAS_chr3_0440_Mature)
   PAS_chr3_0440_M8_GNG_G4 => PAS_chr3_0440_M8_GNG_G4_mature  (Golgi)

6528. PAS chr3 0440 M8 GLNG Golgi N linked glycosylation II sec Mnn2pB complex (PAS_chr3_0440_GLNG_Golgi_N_linked_glycosylation_II_sec_Mnn2pB_complex)
   0.4 GDP-D-mannose + PAS_chr3_0440_M8_GNG_G3 => 0.4 GDP + PAS_chr3_0440_M8_GNG_G4  (Golgi)

6529. PAS chr3 0440 M8 GLNG Golgi N linked glycosylation II sec Mnn2pC complex (PAS_chr3_0440_GLNG_Golgi_N_linked_glycosylation_II_sec_Mnn2pC_complex)
   0.4 GDP-D-mannose + PAS_chr3_0440_M8_GNG_G3 => 0.4 GDP + PAS_chr3_0440_M8_GNG_G4  (Golgi)

6530. PAS_chr3_0454_degradation_misfolding_c
   PAS_chr3_0454_misfolding => PAS_chr3_0454_subunit  (cytoplasm)

6531. r_PAS_chr3_0454_subunit_degradation
   345 H2O + 345 ATP + PAS_chr3_0454_subunit => 345 H+ + 345 Phosphate + 8 L-Glutamine + 5 L-Glutamate + 345 ADP + 5 L-Methionine + 32 L-Serine + 16 L-Alanine + 6 L-Aspartate + 10 Glycine + 15 L-Asparagine + 6 L-Arginine + 6 L-Tryptophan + 19 L-Phenylalanine + 9 L-Lysine + 12 L-Tyrosine + 13 L-Threonine + 5 L-Cysteine + 37 L-Leucine + 5 L-Histidine + 27 L-Valine + 8 L-Proline + 23 L-Isoleucine  (cytoplasm)

6532. PAS chr3 0454 OG M1 M8 GLNG Golgi N linked glycosylation I sec Och1p complex (PAS_chr3_0454_GLNG_Golgi_N_linked_glycosylation_I_sec_Och1p_complex)
   2 GDP-D-mannose + PAS_chr3_0454_OG_M1_M8 => 2 GDP + PAS_chr3_0454_OG_M1_M8_GNG_G1  (Golgi)

6533. PAS chr3 0454 OG M1 M8 GLNG Golgi N linked glycosylation II sec MPOLI complex (PAS_chr3_0454_GLNG_Golgi_N_linked_glycosylation_II_sec_MPOLI_complex)
   3.6 GDP-D-mannose + PAS_chr3_0454_OG_M1_M8_GNG_G1 => 3.6 GDP + PAS_chr3_0454_OG_M1_M8_GNG_G2  (Golgi)

6534. PAS chr3 0454 OG M1 M8 GLNG Golgi N linked glycosylation III sec MPoLII complex (PAS_chr3_0454_GLNG_Golgi_N_linked_glycosylation_III_sec_MPoLII_complex)
   12 GDP-D-mannose + PAS_chr3_0454_OG_M1_M8_GNG_G2 => 12 GDP + PAS_chr3_0454_OG_M1_M8_GNG_G3  (Golgi)

6535. PAS chr3 0454 OG M1 M8 GLNG Golgi N linked glycosylation II sec Mnn2pA complex (PAS_chr3_0454_GLNG_Golgi_N_linked_glycosylation_II_sec_Mnn2pA_complex)
   0.4 GDP-D-mannose + PAS_chr3_0454_OG_M1_M8_GNG_G3 => 0.4 GDP + PAS_chr3_0454_OG_M1_M8_GNG_G4  (Golgi)

6536. PAS chr3 0454 OG M1 M8 GNG G4 GLOG Golgi O linked manosylation I sec KTR complex (PAS_chr3_0454_GLOG_Golgi_O_linked_manosylation_I_sec_KTR_complex)
   2 GDP-D-mannose + PAS_chr3_0454_OG_M1_M8_GNG_G4 => 2 GDP + PAS_chr3_0454_OG_M1_M8_GNG_G4_GOG_G1  (Golgi)

6537. PAS_chr3_0454_OG_M1_M8_GNG_G4_GOG_G1 Mature (PAS_chr3_0454_Mature)
   PAS_chr3_0454_OG_M1_M8_GNG_G4_GOG_G1 => PAS_chr3_0454_OG_M1_M8_GNG_G4_GOG_G1_mature  (Golgi)

6538. PAS chr3 0454 OG M1 M8 GLNG Golgi N linked glycosylation II sec Mnn2pB complex (PAS_chr3_0454_GLNG_Golgi_N_linked_glycosylation_II_sec_Mnn2pB_complex)
   0.4 GDP-D-mannose + PAS_chr3_0454_OG_M1_M8_GNG_G3 => 0.4 GDP + PAS_chr3_0454_OG_M1_M8_GNG_G4  (Golgi)

6539. PAS chr3 0454 OG M1 M8 GLNG Golgi N linked glycosylation II sec Mnn2pC complex (PAS_chr3_0454_GLNG_Golgi_N_linked_glycosylation_II_sec_Mnn2pC_complex)
   0.4 GDP-D-mannose + PAS_chr3_0454_OG_M1_M8_GNG_G3 => 0.4 GDP + PAS_chr3_0454_OG_M1_M8_GNG_G4  (Golgi)

6540. PAS_chr3_0460 folding into m (PAS_chr3_0460_folding_m)
   PAS_chr3_0460_peptide => PAS_chr3_0460_folding  (mitochondrion)

6541. PAS_chr3_0460 Misfolding (PAS_chr3_0460_misfold_m)
   PAS_chr3_0460_folding => PAS_chr3_0460_misfolding  (mitochondrion)

6542. PAS_chr3_0460 Misfolding (PAS_chr3_0460_degradation_misfolding_m)
   PAS_chr3_0460_misfolding => PAS_chr3_0460_subunit  (mitochondrion)

6543. PAS_chr3_0462 folding into m (PAS_chr3_0462_folding_m)
   PAS_chr3_0462_peptide => PAS_chr3_0462_folding  (mitochondrion)

6544. PAS_chr3_0462 Misfolding (PAS_chr3_0462_misfold_m)
   PAS_chr3_0462_folding => PAS_chr3_0462_misfolding  (mitochondrion)

6545. PAS_chr3_0462 Misfolding (PAS_chr3_0462_degradation_misfolding_m)
   PAS_chr3_0462_misfolding => PAS_chr3_0462_subunit  (mitochondrion)

6546. PAS_chr3_0467_degradation_misfolding_c
   PAS_chr3_0467_misfolding => PAS_chr3_0467_subunit  (cytoplasm)

6547. r_PAS_chr3_0467_subunit_degradation
   656 H2O + 656 ATP + PAS_chr3_0467_subunit => 656 H+ + 656 Phosphate + 17 L-Glutamine + 25 L-Glutamate + 656 ADP + 23 L-Methionine + 39 L-Serine + 23 L-Alanine + 18 L-Aspartate + 22 Glycine + 20 L-Asparagine + 22 L-Arginine + 14 L-Tryptophan + 42 L-Phenylalanine + 33 L-Lysine + 29 L-Tyrosine + 25 L-Threonine + 3 L-Cysteine + 69 L-Leucine + 10 L-Histidine + 24 L-Valine + 15 L-Proline + 33 L-Isoleucine  (cytoplasm)

6548. PAS chr3 0467 GPI G6 M8 GLNG Golgi N linked glycosylation I sec Och1p complex (PAS_chr3_0467_GLNG_Golgi_N_linked_glycosylation_I_sec_Och1p_complex)
   GDP-D-mannose + PAS_chr3_0467_GPI_G6_M8 => GDP + PAS_chr3_0467_GPI_G6_M8_GNG_G1  (Golgi)

6549. PAS chr3 0467 GPI G6 M8 GLNG Golgi N linked glycosylation II sec MPOLI complex (PAS_chr3_0467_GLNG_Golgi_N_linked_glycosylation_II_sec_MPOLI_complex)
   1.8 GDP-D-mannose + PAS_chr3_0467_GPI_G6_M8_GNG_G1 => 1.8 GDP + PAS_chr3_0467_GPI_G6_M8_GNG_G2  (Golgi)

6550. PAS chr3 0467 GPI G6 M8 GLNG Golgi N linked glycosylation III sec MPoLII complex (PAS_chr3_0467_GLNG_Golgi_N_linked_glycosylation_III_sec_MPoLII_complex)
   6 GDP-D-mannose + PAS_chr3_0467_GPI_G6_M8_GNG_G2 => 6 GDP + PAS_chr3_0467_GPI_G6_M8_GNG_G3  (Golgi)

6551. PAS chr3 0467 GPI G6 M8 GLNG Golgi N linked glycosylation II sec Mnn2pA complex (PAS_chr3_0467_GLNG_Golgi_N_linked_glycosylation_II_sec_Mnn2pA_complex)
   0.2 GDP-D-mannose + PAS_chr3_0467_GPI_G6_M8_GNG_G3 => 0.2 GDP + PAS_chr3_0467_GPI_G6_M8_GNG_G4  (Golgi)

6552. PAS_chr3_0467_GPI_G6_M8_GNG_G4 Mature (PAS_chr3_0467_Mature)
   PAS_chr3_0467_GPI_G6_M8_GNG_G4 => PAS_chr3_0467_GPI_G6_M8_GNG_G4_mature  (Golgi)

6553. PAS chr3 0467 GPI G6 M8 GLNG Golgi N linked glycosylation II sec Mnn2pB complex (PAS_chr3_0467_GLNG_Golgi_N_linked_glycosylation_II_sec_Mnn2pB_complex)
   0.2 GDP-D-mannose + PAS_chr3_0467_GPI_G6_M8_GNG_G3 => 0.2 GDP + PAS_chr3_0467_GPI_G6_M8_GNG_G4  (Golgi)

6554. PAS chr3 0467 GPI G6 M8 GLNG Golgi N linked glycosylation II sec Mnn2pC complex (PAS_chr3_0467_GLNG_Golgi_N_linked_glycosylation_II_sec_Mnn2pC_complex)
   0.2 GDP-D-mannose + PAS_chr3_0467_GPI_G6_M8_GNG_G3 => 0.2 GDP + PAS_chr3_0467_GPI_G6_M8_GNG_G4  (Golgi)

6555. PAS_chr3_0482 folding into m (PAS_chr3_0482_folding_m)
   PAS_chr3_0482_peptide => PAS_chr3_0482_folding  (mitochondrion)

6556. PAS_chr3_0482 Misfolding (PAS_chr3_0482_misfold_m)
   PAS_chr3_0482_folding => PAS_chr3_0482_misfolding  (mitochondrion)

6557. PAS_chr3_0482 Misfolding (PAS_chr3_0482_degradation_misfolding_m)
   PAS_chr3_0482_misfolding => PAS_chr3_0482_subunit  (mitochondrion)

6558. PAS chr3 0489 ERAD misfold sec Kar2p complex (PAS_chr3_0489_misfold_ERAD_sec_Kar2p_complex)
   21 ATP + 21 H2O + PAS_chr3_0489 => 21 ADP + 21 Phosphate + 21 H+ + PAS_chr3_0489_misf  (endoplasmic reticulum)

6559. PAS_chr3_0489_ERAD2B
   PAS_chr3_0489_misf => PAS_chr3_0489_misf_G1  (endoplasmic reticulum)

6560. PAS_chr3_0489_ER no real function3 (PAS_chr3_0489_ERAD3B)
   PAS_chr3_0489_misf_G1 => PAS_chr3_0489_misf_G2  (endoplasmic reticulum)

6561. PAS_chr3_0489_ER no real function4 (PAS_chr3_0489_ERAD4B)
   PAS_chr3_0489_misf_G2 => PAS_chr3_0489_misf_G3  (endoplasmic reticulum)

6562. PAS chr3 0489 GPImisfoldII (PAS_chr3_0489_ERAD5B)
   PAS_chr3_0489_misf_G3 => PAS_chr3_0489_misf_G4  (endoplasmic reticulum)

6563. PAS_chr3_0489_Survaliancecplx formation of misfoled protein_Yos9p_Hrd3p_Hrd1p_Usa1p_Der1p (PAS_chr3_0489_ERADL_sec_Ubc6p_Ubc7p_Yos9p_Hrd1p_Hrd3p_Der1p_Usa1p_complex)
   PAS_chr3_0489_misf_G4 => PAS_chr3_0489_misf_G5  (endoplasmic reticulum)

6564. PAS_chr3_0489_cycle_accumulation
   PAS_chr3_0489_misf => PAS_chr3_0489_misf2  (endoplasmic reticulum)

6565. PAS chr3 0489 cycle accumulation sec acc kar2p complex (PAS_chr3_0489_cycle_accumulation_sec_acc_Kar2p_complex)
   210 ATP + 210 H2O + PAS_chr3_0489_misf2 => 210 ADP + 210 Phosphate + 210 H+ + PAS_chr3_0489_misfolding_acc  (endoplasmic reticulum)

6566. PAS chr3 0489 ERAD sec Dsk2p Rad23p Uba1p complex (PAS_chr3_0489_ERAD7C_sec_Dsk2p_Rad23p_Uba1p_complex)
   PAS_chr3_0489_misf_G6 => PAS_chr3_0489_misfolding  (cytoplasm)

6567. PAS_chr3_0489_degradation_misfolding_c
   PAS_chr3_0489_misfolding => PAS_chr3_0489_subunit  (cytoplasm)

6568. r_PAS_chr3_0489_subunit_degradation
   1108 H2O + 1108 ATP + PAS_chr3_0489_subunit => 1108 H+ + 1108 Phosphate + 17 L-Glutamine + 41 L-Glutamate + 1108 ADP + 14 L-Methionine + 74 L-Serine + 55 L-Alanine + 45 L-Aspartate + 57 Glycine + 30 L-Asparagine + 32 L-Arginine + 15 L-Tryptophan + 50 L-Phenylalanine + 49 L-Lysine + 43 L-Tyrosine + 45 L-Threonine + 7 L-Cysteine + 73 L-Leucine + 21 L-Histidine + 73 L-Valine + 44 L-Proline + 69 L-Isoleucine  (cytoplasm)

6569. PAS_chr3_0489_COPII_TransM_ERGL1B_sec_Sec12p_Sar1p_Sec23p_Sec24p_Bet1p_Bos1p_complex Pre budding complex forming for soluble proteins (PAS_chr3_0489_COPII_TransM_ERGL1B_sec_Sec12p_Sar1p_Sec23p_Sec24p_Bet1p_Bos1p_complex)
   H2O + GTP + PAS_chr3_0489 => Phosphate + H+ + GDP + PAS_chr3_0489_COP_coated  (endoplasmic reticulum)

6570. PAS_chr3_0489_COPII_TransM_ERGL1B_sec_Sec12p_Sar1p_Shl23p_Lst1p_Bet1p_Bos1p_complex Pre budding complex forming for soluble proteins (PAS_chr3_0489_COPII_TransM_ERGL1B_sec_Sec12p_Sar1p_Shl23p_Lst1p_Bet1p_Bos1p_complex)
   H2O + GTP + PAS_chr3_0489 => Phosphate + H+ + GDP + PAS_chr3_0489_COP_coated  (endoplasmic reticulum)

6571. PAS_chr3_0489 Mature (PAS_chr3_0489_Mature)
   PAS_chr3_0489 => PAS_chr3_0489_mature  (Golgi)

6572. PAS_chr3_0495 folding into vm (PAS_chr3_0495_folding_vm)
   PAS_chr3_0495_peptide => PAS_chr3_0495_folding  (vacuolar membrane)

6573. PAS_chr3_0495 Misfolding (PAS_chr3_0495_misfold_vm)
   PAS_chr3_0495_folding => PAS_chr3_0495_misfolding  (vacuolar membrane)

6574. PAS_chr3_0495 Misfolding (PAS_chr3_0495_degradation_misfolding_vm)
   PAS_chr3_0495_misfolding => PAS_chr3_0495_subunit  (vacuolar membrane)

6575. PAS_chr3_0507_degradation_misfolding_c
   PAS_chr3_0507_misfolding => PAS_chr3_0507_subunit  (cytoplasm)

6576. r_PAS_chr3_0507_subunit_degradation
   659 H2O + 659 ATP + PAS_chr3_0507_subunit => 659 H+ + 659 Phosphate + 15 L-Glutamine + 31 L-Glutamate + 659 ADP + 19 L-Methionine + 27 L-Serine + 40 L-Alanine + 35 L-Aspartate + 19 Glycine + 18 L-Asparagine + 18 L-Arginine + 10 L-Tryptophan + 28 L-Phenylalanine + 43 L-Lysine + 21 L-Tyrosine + 21 L-Threonine + 9 L-Cysteine + 37 L-Leucine + 9 L-Histidine + 36 L-Valine + 30 L-Proline + 42 L-Isoleucine  (cytoplasm)

6577. PAS chr3 0507 M8 GLNG Golgi N linked glycosylation I sec Och1p complex (PAS_chr3_0507_GLNG_Golgi_N_linked_glycosylation_I_sec_Och1p_complex)
   GDP-D-mannose + PAS_chr3_0507_M8 => GDP + PAS_chr3_0507_M8_GNG_G1  (Golgi)

6578. PAS chr3 0507 M8 GLNG Golgi N linked glycosylation II sec MPOLI complex (PAS_chr3_0507_GLNG_Golgi_N_linked_glycosylation_II_sec_MPOLI_complex)
   1.8 GDP-D-mannose + PAS_chr3_0507_M8_GNG_G1 => 1.8 GDP + PAS_chr3_0507_M8_GNG_G2  (Golgi)

6579. PAS chr3 0507 M8 GLNG Golgi N linked glycosylation III sec MPoLII complex (PAS_chr3_0507_GLNG_Golgi_N_linked_glycosylation_III_sec_MPoLII_complex)
   6 GDP-D-mannose + PAS_chr3_0507_M8_GNG_G2 => 6 GDP + PAS_chr3_0507_M8_GNG_G3  (Golgi)

6580. PAS chr3 0507 M8 GLNG Golgi N linked glycosylation II sec Mnn2pA complex (PAS_chr3_0507_GLNG_Golgi_N_linked_glycosylation_II_sec_Mnn2pA_complex)
   0.2 GDP-D-mannose + PAS_chr3_0507_M8_GNG_G3 => 0.2 GDP + PAS_chr3_0507_M8_GNG_G4  (Golgi)

6581. PAS_chr3_0507_M8_GNG_G4 Mature (PAS_chr3_0507_Mature)
   PAS_chr3_0507_M8_GNG_G4 => PAS_chr3_0507_M8_GNG_G4_mature  (Golgi)

6582. PAS chr3 0507 M8 GLNG Golgi N linked glycosylation II sec Mnn2pB complex (PAS_chr3_0507_GLNG_Golgi_N_linked_glycosylation_II_sec_Mnn2pB_complex)
   0.2 GDP-D-mannose + PAS_chr3_0507_M8_GNG_G3 => 0.2 GDP + PAS_chr3_0507_M8_GNG_G4  (Golgi)

6583. PAS chr3 0507 M8 GLNG Golgi N linked glycosylation II sec Mnn2pC complex (PAS_chr3_0507_GLNG_Golgi_N_linked_glycosylation_II_sec_Mnn2pC_complex)
   0.2 GDP-D-mannose + PAS_chr3_0507_M8_GNG_G3 => 0.2 GDP + PAS_chr3_0507_M8_GNG_G4  (Golgi)

6584. PAS_chr3_0507_M8_GNG_G4_mature_GLER3_final demand (PAS_chr3_0507_GLER3_Final_demand)
   PAS_chr3_0507_mature => PAS_chr3_0507_folding  (endoplasmic reticulum)

6585. PAS_chr3_0511_degradation_misfolding_c
   PAS_chr3_0511_misfolding => PAS_chr3_0511_subunit  (cytoplasm)

6586. r_PAS_chr3_0511_subunit_degradation
   676 H2O + 676 ATP + PAS_chr3_0511_subunit => 676 H+ + 676 Phosphate + 11 L-Glutamine + 15 L-Glutamate + 676 ADP + 12 L-Methionine + 53 L-Serine + 47 L-Alanine + 18 L-Aspartate + 36 Glycine + 18 L-Asparagine + 10 L-Arginine + 12 L-Tryptophan + 47 L-Phenylalanine + 18 L-Lysine + 22 L-Tyrosine + 29 L-Threonine + 15 L-Cysteine + 50 L-Leucine + 9 L-Histidine + 37 L-Valine + 18 L-Proline + 44 L-Isoleucine  (cytoplasm)

6587. PAS chr3 0511 M8 GLNG Golgi N linked glycosylation I sec Och1p complex (PAS_chr3_0511_GLNG_Golgi_N_linked_glycosylation_I_sec_Och1p_complex)
   GDP-D-mannose + PAS_chr3_0511_M8 => GDP + PAS_chr3_0511_M8_GNG_G1  (Golgi)

6588. PAS chr3 0511 M8 GLNG Golgi N linked glycosylation II sec MPOLI complex (PAS_chr3_0511_GLNG_Golgi_N_linked_glycosylation_II_sec_MPOLI_complex)
   1.8 GDP-D-mannose + PAS_chr3_0511_M8_GNG_G1 => 1.8 GDP + PAS_chr3_0511_M8_GNG_G2  (Golgi)

6589. PAS chr3 0511 M8 GLNG Golgi N linked glycosylation III sec MPoLII complex (PAS_chr3_0511_GLNG_Golgi_N_linked_glycosylation_III_sec_MPoLII_complex)
   6 GDP-D-mannose + PAS_chr3_0511_M8_GNG_G2 => 6 GDP + PAS_chr3_0511_M8_GNG_G3  (Golgi)

6590. PAS chr3 0511 M8 GLNG Golgi N linked glycosylation II sec Mnn2pA complex (PAS_chr3_0511_GLNG_Golgi_N_linked_glycosylation_II_sec_Mnn2pA_complex)
   0.2 GDP-D-mannose + PAS_chr3_0511_M8_GNG_G3 => 0.2 GDP + PAS_chr3_0511_M8_GNG_G4  (Golgi)

6591. PAS_chr3_0511_M8_GNG_G4 Mature (PAS_chr3_0511_Mature)
   PAS_chr3_0511_M8_GNG_G4 => PAS_chr3_0511_M8_GNG_G4_mature  (Golgi)

6592. PAS chr3 0511 M8 GLNG Golgi N linked glycosylation II sec Mnn2pB complex (PAS_chr3_0511_GLNG_Golgi_N_linked_glycosylation_II_sec_Mnn2pB_complex)
   0.2 GDP-D-mannose + PAS_chr3_0511_M8_GNG_G3 => 0.2 GDP + PAS_chr3_0511_M8_GNG_G4  (Golgi)

6593. PAS chr3 0511 M8 GLNG Golgi N linked glycosylation II sec Mnn2pC complex (PAS_chr3_0511_GLNG_Golgi_N_linked_glycosylation_II_sec_Mnn2pC_complex)
   0.2 GDP-D-mannose + PAS_chr3_0511_M8_GNG_G3 => 0.2 GDP + PAS_chr3_0511_M8_GNG_G4  (Golgi)

6594. PAS_chr3_0519 folding into vm (PAS_chr3_0519_folding_vm)
   PAS_chr3_0519_peptide => PAS_chr3_0519_folding  (vacuolar membrane)

6595. PAS_chr3_0519 Misfolding (PAS_chr3_0519_misfold_vm)
   PAS_chr3_0519_folding => PAS_chr3_0519_misfolding  (vacuolar membrane)

6596. PAS_chr3_0519 Misfolding (PAS_chr3_0519_degradation_misfolding_vm)
   PAS_chr3_0519_misfolding => PAS_chr3_0519_subunit  (vacuolar membrane)

6597. PAS_chr3_0535_degradation_misfolding_c
   PAS_chr3_0535_misfolding => PAS_chr3_0535_subunit  (cytoplasm)

6598. r_PAS_chr3_0535_subunit_degradation
   497 H2O + 497 ATP + PAS_chr3_0535_subunit => 497 H+ + 497 Phosphate + 11 L-Glutamine + 25 L-Glutamate + 497 ADP + 13 L-Methionine + 16 L-Serine + 15 L-Alanine + 22 L-Aspartate + 22 Glycine + 12 L-Asparagine + 10 L-Arginine + 8 L-Tryptophan + 26 L-Phenylalanine + 20 L-Lysine + 27 L-Tyrosine + 18 L-Threonine + 3 L-Cysteine + 53 L-Leucine + 22 L-Histidine + 28 L-Valine + 20 L-Proline + 13 L-Isoleucine  (cytoplasm)

6599. PAS chr3 0535 M8 GLNG Golgi N linked glycosylation I sec Och1p complex (PAS_chr3_0535_GLNG_Golgi_N_linked_glycosylation_I_sec_Och1p_complex)
   GDP-D-mannose + PAS_chr3_0535_M8 => GDP + PAS_chr3_0535_M8_GNG_G1  (Golgi)

6600. PAS chr3 0535 M8 GLNG Golgi N linked glycosylation II sec MPOLI complex (PAS_chr3_0535_GLNG_Golgi_N_linked_glycosylation_II_sec_MPOLI_complex)
   1.8 GDP-D-mannose + PAS_chr3_0535_M8_GNG_G1 => 1.8 GDP + PAS_chr3_0535_M8_GNG_G2  (Golgi)

6601. PAS chr3 0535 M8 GLNG Golgi N linked glycosylation III sec MPoLII complex (PAS_chr3_0535_GLNG_Golgi_N_linked_glycosylation_III_sec_MPoLII_complex)
   6 GDP-D-mannose + PAS_chr3_0535_M8_GNG_G2 => 6 GDP + PAS_chr3_0535_M8_GNG_G3  (Golgi)

6602. PAS chr3 0535 M8 GLNG Golgi N linked glycosylation II sec Mnn2pA complex (PAS_chr3_0535_GLNG_Golgi_N_linked_glycosylation_II_sec_Mnn2pA_complex)
   0.2 GDP-D-mannose + PAS_chr3_0535_M8_GNG_G3 => 0.2 GDP + PAS_chr3_0535_M8_GNG_G4  (Golgi)

6603. PAS_chr3_0535_M8_GNG_G4 Mature (PAS_chr3_0535_Mature)
   PAS_chr3_0535_M8_GNG_G4 => PAS_chr3_0535_M8_GNG_G4_mature  (Golgi)

6604. PAS chr3 0535 M8 GLNG Golgi N linked glycosylation II sec Mnn2pB complex (PAS_chr3_0535_GLNG_Golgi_N_linked_glycosylation_II_sec_Mnn2pB_complex)
   0.2 GDP-D-mannose + PAS_chr3_0535_M8_GNG_G3 => 0.2 GDP + PAS_chr3_0535_M8_GNG_G4  (Golgi)

6605. PAS chr3 0535 M8 GLNG Golgi N linked glycosylation II sec Mnn2pC complex (PAS_chr3_0535_GLNG_Golgi_N_linked_glycosylation_II_sec_Mnn2pC_complex)
   0.2 GDP-D-mannose + PAS_chr3_0535_M8_GNG_G3 => 0.2 GDP + PAS_chr3_0535_M8_GNG_G4  (Golgi)

6606. PAS_chr3_0552_degradation_misfolding_c
   PAS_chr3_0552_misfolding => PAS_chr3_0552_subunit  (cytoplasm)

6607. r_PAS_chr3_0552_subunit_degradation
   401 H2O + 401 ATP + PAS_chr3_0552_subunit => 401 H+ + 401 Phosphate + 5 L-Glutamine + 16 L-Glutamate + 401 ADP + 11 L-Methionine + 26 L-Serine + 18 L-Alanine + 22 L-Aspartate + 19 Glycine + 15 L-Asparagine + 13 L-Arginine + 2 L-Tryptophan + 16 L-Phenylalanine + 22 L-Lysine + 10 L-Tyrosine + 13 L-Threonine + 2 L-Cysteine + 30 L-Leucine + 8 L-Histidine + 23 L-Valine + 12 L-Proline + 27 L-Isoleucine  (cytoplasm)

6608. PAS chr3 0552 M8 GLNG Golgi N linked glycosylation I sec Och1p complex (PAS_chr3_0552_GLNG_Golgi_N_linked_glycosylation_I_sec_Och1p_complex)
   2 GDP-D-mannose + PAS_chr3_0552_M8 => 2 GDP + PAS_chr3_0552_M8_GNG_G1  (Golgi)

6609. PAS chr3 0552 M8 GLNG Golgi N linked glycosylation II sec MPOLI complex (PAS_chr3_0552_GLNG_Golgi_N_linked_glycosylation_II_sec_MPOLI_complex)
   3.6 GDP-D-mannose + PAS_chr3_0552_M8_GNG_G1 => 3.6 GDP + PAS_chr3_0552_M8_GNG_G2  (Golgi)

6610. PAS chr3 0552 M8 GLNG Golgi N linked glycosylation III sec MPoLII complex (PAS_chr3_0552_GLNG_Golgi_N_linked_glycosylation_III_sec_MPoLII_complex)
   12 GDP-D-mannose + PAS_chr3_0552_M8_GNG_G2 => 12 GDP + PAS_chr3_0552_M8_GNG_G3  (Golgi)

6611. PAS chr3 0552 M8 GLNG Golgi N linked glycosylation II sec Mnn2pA complex (PAS_chr3_0552_GLNG_Golgi_N_linked_glycosylation_II_sec_Mnn2pA_complex)
   0.4 GDP-D-mannose + PAS_chr3_0552_M8_GNG_G3 => 0.4 GDP + PAS_chr3_0552_M8_GNG_G4  (Golgi)

6612. PAS_chr3_0552_M8_GNG_G4 Mature (PAS_chr3_0552_Mature)
   PAS_chr3_0552_M8_GNG_G4 => PAS_chr3_0552_M8_GNG_G4_mature  (Golgi)

6613. PAS chr3 0552 M8 GLNG Golgi N linked glycosylation II sec Mnn2pB complex (PAS_chr3_0552_GLNG_Golgi_N_linked_glycosylation_II_sec_Mnn2pB_complex)
   0.4 GDP-D-mannose + PAS_chr3_0552_M8_GNG_G3 => 0.4 GDP + PAS_chr3_0552_M8_GNG_G4  (Golgi)

6614. PAS chr3 0552 M8 GLNG Golgi N linked glycosylation II sec Mnn2pC complex (PAS_chr3_0552_GLNG_Golgi_N_linked_glycosylation_II_sec_Mnn2pC_complex)
   0.4 GDP-D-mannose + PAS_chr3_0552_M8_GNG_G3 => 0.4 GDP + PAS_chr3_0552_M8_GNG_G4  (Golgi)

6615. PAS_chr3_0561_degradation_misfolding_c
   PAS_chr3_0561_misfolding => PAS_chr3_0561_subunit  (cytoplasm)

6616. r_PAS_chr3_0561_subunit_degradation
   780 H2O + 780 ATP + PAS_chr3_0561_subunit => 780 H+ + 780 Phosphate + 14 L-Glutamine + 33 L-Glutamate + 780 ADP + 11 L-Methionine + 51 L-Serine + 43 L-Alanine + 40 L-Aspartate + 44 Glycine + 27 L-Asparagine + 25 L-Arginine + 11 L-Tryptophan + 27 L-Phenylalanine + 30 L-Lysine + 22 L-Tyrosine + 32 L-Threonine + 4 L-Cysteine + 56 L-Leucine + 24 L-Histidine + 39 L-Valine + 27 L-Proline + 41 L-Isoleucine  (cytoplasm)

6617. PAS chr3 0561 M8 GLNG Golgi N linked glycosylation I sec Och1p complex (PAS_chr3_0561_GLNG_Golgi_N_linked_glycosylation_I_sec_Och1p_complex)
   3 GDP-D-mannose + PAS_chr3_0561_M8 => 3 GDP + PAS_chr3_0561_M8_GNG_G1  (Golgi)

6618. PAS chr3 0561 M8 GLNG Golgi N linked glycosylation II sec MPOLI complex (PAS_chr3_0561_GLNG_Golgi_N_linked_glycosylation_II_sec_MPOLI_complex)
   5.4 GDP-D-mannose + PAS_chr3_0561_M8_GNG_G1 => 5.4 GDP + PAS_chr3_0561_M8_GNG_G2  (Golgi)

6619. PAS chr3 0561 M8 GLNG Golgi N linked glycosylation III sec MPoLII complex (PAS_chr3_0561_GLNG_Golgi_N_linked_glycosylation_III_sec_MPoLII_complex)
   18 GDP-D-mannose + PAS_chr3_0561_M8_GNG_G2 => 18 GDP + PAS_chr3_0561_M8_GNG_G3  (Golgi)

6620. PAS chr3 0561 M8 GLNG Golgi N linked glycosylation II sec Mnn2pA complex (PAS_chr3_0561_GLNG_Golgi_N_linked_glycosylation_II_sec_Mnn2pA_complex)
   0.6 GDP-D-mannose + PAS_chr3_0561_M8_GNG_G3 => 0.6 GDP + PAS_chr3_0561_M8_GNG_G4  (Golgi)

6621. PAS_chr3_0561_M8_GNG_G4 Mature (PAS_chr3_0561_Mature)
   PAS_chr3_0561_M8_GNG_G4 => PAS_chr3_0561_M8_GNG_G4_mature  (Golgi)

6622. PAS chr3 0561 M8 GLNG Golgi N linked glycosylation II sec Mnn2pB complex (PAS_chr3_0561_GLNG_Golgi_N_linked_glycosylation_II_sec_Mnn2pB_complex)
   0.6 GDP-D-mannose + PAS_chr3_0561_M8_GNG_G3 => 0.6 GDP + PAS_chr3_0561_M8_GNG_G4  (Golgi)

6623. PAS chr3 0561 M8 GLNG Golgi N linked glycosylation II sec Mnn2pC complex (PAS_chr3_0561_GLNG_Golgi_N_linked_glycosylation_II_sec_Mnn2pC_complex)
   0.6 GDP-D-mannose + PAS_chr3_0561_M8_GNG_G3 => 0.6 GDP + PAS_chr3_0561_M8_GNG_G4  (Golgi)

6624. PAS_chr3_0568 folding into n (PAS_chr3_0568_folding_n)
   PAS_chr3_0568_peptide => PAS_chr3_0568_folding  (nucleus)

6625. PAS_chr3_0568 Misfolding (PAS_chr3_0568_misfold_n)
   PAS_chr3_0568_folding => PAS_chr3_0568_misfolding  (nucleus)

6626. PAS_chr3_0568 Misfolding (PAS_chr3_0568_degradation_misfolding_n)
   PAS_chr3_0568_misfolding => PAS_chr3_0568_subunit  (nucleus)

6627. PAS_chr3_0570 folding into m (PAS_chr3_0570_folding_m)
   PAS_chr3_0570_peptide => PAS_chr3_0570_folding  (mitochondrion)

6628. PAS_chr3_0570 Misfolding (PAS_chr3_0570_misfold_m)
   PAS_chr3_0570_folding => PAS_chr3_0570_misfolding  (mitochondrion)

6629. PAS_chr3_0570 Misfolding (PAS_chr3_0570_degradation_misfolding_m)
   PAS_chr3_0570_misfolding => PAS_chr3_0570_subunit  (mitochondrion)

6630. PAS_chr3_0574 folding into n (PAS_chr3_0574_folding_n)
   PAS_chr3_0574_peptide => PAS_chr3_0574_folding  (nucleus)

6631. PAS_chr3_0574 Misfolding (PAS_chr3_0574_misfold_n)
   PAS_chr3_0574_folding => PAS_chr3_0574_misfolding  (nucleus)

6632. PAS_chr3_0574 Misfolding (PAS_chr3_0574_degradation_misfolding_n)
   PAS_chr3_0574_misfolding => PAS_chr3_0574_subunit  (nucleus)

6633. PAS_chr3_0576 folding into m (PAS_chr3_0576_folding_m)
   PAS_chr3_0576_peptide => PAS_chr3_0576_folding  (mitochondrion)

6634. PAS_chr3_0576 Misfolding (PAS_chr3_0576_misfold_m)
   PAS_chr3_0576_folding => PAS_chr3_0576_misfolding  (mitochondrion)

6635. PAS_chr3_0576 Misfolding (PAS_chr3_0576_degradation_misfolding_m)
   PAS_chr3_0576_misfolding => PAS_chr3_0576_subunit  (mitochondrion)

6636. PAS_chr3_0578 folding into p (PAS_chr3_0578_folding_p)
   PAS_chr3_0578_peptide => PAS_chr3_0578_folding  (peroxisome)

6637. PAS_chr3_0578 Misfolding (PAS_chr3_0578_misfold_p)
   PAS_chr3_0578_folding => PAS_chr3_0578_misfolding  (peroxisome)

6638. PAS_chr3_0578 Misfolding (PAS_chr3_0578_degradation_misfolding_p)
   PAS_chr3_0578_misfolding => PAS_chr3_0578_subunit  (peroxisome)

6639. PAS_chr3_0579_degradation_misfolding_c
   PAS_chr3_0579_misfolding => PAS_chr3_0579_subunit  (cytoplasm)

6640. r_PAS_chr3_0579_subunit_degradation
   839 H2O + 839 ATP + PAS_chr3_0579_subunit => 839 H+ + 839 Phosphate + 21 L-Glutamine + 51 L-Glutamate + 839 ADP + 13 L-Methionine + 39 L-Serine + 65 L-Alanine + 40 L-Aspartate + 35 Glycine + 22 L-Asparagine + 30 L-Arginine + 6 L-Tryptophan + 20 L-Phenylalanine + 49 L-Lysine + 25 L-Tyrosine + 35 L-Threonine + 5 L-Cysteine + 69 L-Leucine + 17 L-Histidine + 56 L-Valine + 31 L-Proline + 18 L-Isoleucine  (cytoplasm)

6641. PAS chr3 0579 M8 GLNG Golgi N linked glycosylation I sec Och1p complex (PAS_chr3_0579_GLNG_Golgi_N_linked_glycosylation_I_sec_Och1p_complex)
   2 GDP-D-mannose + PAS_chr3_0579_M8 => 2 GDP + PAS_chr3_0579_M8_GNG_G1  (Golgi)

6642. PAS chr3 0579 M8 GLNG Golgi N linked glycosylation II sec MPOLI complex (PAS_chr3_0579_GLNG_Golgi_N_linked_glycosylation_II_sec_MPOLI_complex)
   3.6 GDP-D-mannose + PAS_chr3_0579_M8_GNG_G1 => 3.6 GDP + PAS_chr3_0579_M8_GNG_G2  (Golgi)

6643. PAS chr3 0579 M8 GLNG Golgi N linked glycosylation III sec MPoLII complex (PAS_chr3_0579_GLNG_Golgi_N_linked_glycosylation_III_sec_MPoLII_complex)
   12 GDP-D-mannose + PAS_chr3_0579_M8_GNG_G2 => 12 GDP + PAS_chr3_0579_M8_GNG_G3  (Golgi)

6644. PAS chr3 0579 M8 GLNG Golgi N linked glycosylation II sec Mnn2pA complex (PAS_chr3_0579_GLNG_Golgi_N_linked_glycosylation_II_sec_Mnn2pA_complex)
   0.4 GDP-D-mannose + PAS_chr3_0579_M8_GNG_G3 => 0.4 GDP + PAS_chr3_0579_M8_GNG_G4  (Golgi)

6645. PAS_chr3_0579_M8_GNG_G4 Mature (PAS_chr3_0579_Mature)
   PAS_chr3_0579_M8_GNG_G4 => PAS_chr3_0579_M8_GNG_G4_mature  (Golgi)

6646. PAS chr3 0579 M8 GLNG Golgi N linked glycosylation II sec Mnn2pB complex (PAS_chr3_0579_GLNG_Golgi_N_linked_glycosylation_II_sec_Mnn2pB_complex)
   0.4 GDP-D-mannose + PAS_chr3_0579_M8_GNG_G3 => 0.4 GDP + PAS_chr3_0579_M8_GNG_G4  (Golgi)

6647. PAS chr3 0579 M8 GLNG Golgi N linked glycosylation II sec Mnn2pC complex (PAS_chr3_0579_GLNG_Golgi_N_linked_glycosylation_II_sec_Mnn2pC_complex)
   0.4 GDP-D-mannose + PAS_chr3_0579_M8_GNG_G3 => 0.4 GDP + PAS_chr3_0579_M8_GNG_G4  (Golgi)

6648. PAS_chr3_0585 folding into m (PAS_chr3_0585_folding_m)
   PAS_chr3_0585_peptide => PAS_chr3_0585_folding  (mitochondrion)

6649. PAS_chr3_0585 Misfolding (PAS_chr3_0585_misfold_m)
   PAS_chr3_0585_folding => PAS_chr3_0585_misfolding  (mitochondrion)

6650. PAS_chr3_0585 Misfolding (PAS_chr3_0585_degradation_misfolding_m)
   PAS_chr3_0585_misfolding => PAS_chr3_0585_subunit  (mitochondrion)

6651. PAS chr3 0597 ERAD misfold sec Kar2p complex (PAS_chr3_0597_misfold_ERAD_sec_Kar2p_complex)
   10 ATP + 10 H2O + PAS_chr3_0597 => 10 ADP + 10 Phosphate + 10 H+ + PAS_chr3_0597_misf  (endoplasmic reticulum)

6652. PAS_chr3_0597_ERAD2B
   PAS_chr3_0597_misf => PAS_chr3_0597_misf_G1  (endoplasmic reticulum)

6653. PAS_chr3_0597_ER no real function3 (PAS_chr3_0597_ERAD3B)
   PAS_chr3_0597_misf_G1 => PAS_chr3_0597_misf_G2  (endoplasmic reticulum)

6654. PAS_chr3_0597_ER no real function4 (PAS_chr3_0597_ERAD4B)
   PAS_chr3_0597_misf_G2 => PAS_chr3_0597_misf_G3  (endoplasmic reticulum)

6655. PAS chr3 0597 GPImisfoldII (PAS_chr3_0597_ERAD5B)
   PAS_chr3_0597_misf_G3 => PAS_chr3_0597_misf_G4  (endoplasmic reticulum)

6656. PAS chr3 0597 sec Ubc6p Ubc7p Hrd1p Hrd3p Der1p complex (PAS_chr3_0597_ERADM_sec_Ubc6p_Ubc7p_Hrd1p_Hrd3p_Der1p_complex)
   PAS_chr3_0597_misf_G4 => PAS_chr3_0597_misf_G5  (endoplasmic reticulum)

6657. PAS_chr3_0597_ERADM2_sec_Ubc6p_Ubc7p_Doa10p_complex
   PAS_chr3_0597_misf_G4 => PAS_chr3_0597_misf_G5  (endoplasmic reticulum)

6658. PAS_chr3_0597_cycle_accumulation
   PAS_chr3_0597_misf => PAS_chr3_0597_misf2  (endoplasmic reticulum)

6659. PAS chr3 0597 cycle accumulation sec acc kar2p complex (PAS_chr3_0597_cycle_accumulation_sec_acc_Kar2p_complex)
   100 ATP + 100 H2O + PAS_chr3_0597_misf2 => 100 ADP + 100 Phosphate + 100 H+ + PAS_chr3_0597_misfolding_acc  (endoplasmic reticulum)

6660. PAS chr3 0597 ERAD sec Dsk2p Rad23p Uba1p complex (PAS_chr3_0597_ERAD7C_sec_Dsk2p_Rad23p_Uba1p_complex)
   PAS_chr3_0597_misf_G6 => PAS_chr3_0597_misfolding  (cytoplasm)

6661. PAS_chr3_0597_degradation_misfolding_c
   PAS_chr3_0597_misfolding => PAS_chr3_0597_subunit  (cytoplasm)

6662. r_PAS_chr3_0597_subunit_degradation
   508 H2O + 508 ATP + PAS_chr3_0597_subunit => 508 H+ + 508 Phosphate + 7 L-Glutamine + 8 L-Glutamate + 508 ADP + 5 L-Methionine + 38 L-Serine + 19 L-Alanine + 15 L-Aspartate + 24 Glycine + 5 L-Asparagine + 19 L-Arginine + 9 L-Tryptophan + 27 L-Phenylalanine + 11 L-Lysine + 23 L-Tyrosine + 29 L-Threonine + 8 L-Cysteine + 52 L-Leucine + 15 L-Histidine + 32 L-Valine + 20 L-Proline + 26 L-Isoleucine  (cytoplasm)

6663. PAS_chr3_0597_COPII_TransM_ERGL1B_sec_Sec12p_Sar1p_Sec23p_Sec24p_Bet1p_Bos1p_complex Pre budding complex forming for soluble proteins (PAS_chr3_0597_COPII_TransM_ERGL1B_sec_Sec12p_Sar1p_Sec23p_Sec24p_Bet1p_Bos1p_complex)
   H2O + GTP + PAS_chr3_0597 => Phosphate + H+ + GDP + PAS_chr3_0597_COP_coated  (endoplasmic reticulum)